One subsystem of output_orthofinder_from_IAI1 (PaulineGHG/aucomana), a genome-scale metabolic model of an organism or community that the file does not name: 5 reactions and 7 genes.

- 2 ATP + hydrogencarbonate + L-glutamine + H2O → L-glutamate + carbamoyl phosphate + 2 ADP + phosphate + 2 H+ in the cytosol. carbamoyl phosphate synthetase small subunit, glutamine amidotransferase, encoded by (c0040) or (c0041).
- L-aspartate + carbamoyl phosphate ⇌ H+ + phosphate + N-carbamoyl-L-aspartate in the cytosol. aspartate carbamoyltransferase, encoded by (c5345) or (c5344).
- (S)-dihydroorotate + H2O ⇌ H+ + N-carbamoyl-L-aspartate in the cytosol. dihydro-orotase, encoded by c1329.
- orotidine 5'-phosphate + diphosphate ⇌ 5-phospho-α-D-ribose 1-diphosphate + orotate in the cytosol. orotate phosphoribosyltransferase, encoded by c4466.
- H+ + orotidine 5'-phosphate → CO2 + UMP in the cytosol. orotidine-5'-phosphate decarboxylase, encoded by c1750.

Subsystem: UMP biosynthesis III